One subsystem of SRR9205976.asm1 (Gibbons-Lab/2021_microbiome_course_data), a genome-scale metabolic model of an organism or community that the file does not name: 3 reactions and 6 genes.
The model file names no subsystems; reactions are grouped by the subsystem or pathway that their identifiers have in BiGG, VMH, KEGG or MetaCyc, so a group may be only a fragment of its pathway.

- H+ [extracellular space] + Potassium [cytosol] => H+ [cytosol] + Potassium [extracellular space]. Potassium transport out via proton antiport, encoded by k141_25_463.
- Nitrite [cytosol] <=> Nitrite [extracellular space]. Nitrite transport, extracellular, encoded by k141_26_169.
- Zinc [extracellular space] => Zinc [cytosol]. Cation Diffusion Facilitator (Cdf) Tcdb:2.A.4.2.3, encoded by k141_38_34 or k141_38_446 or k141_5_57 or k141_7_86.

Genes: k141_25_463, k141_26_169, k141_38_34, k141_38_446, k141_5_57, k141_7_86

Subsystem: Channel-type facilitator